One subsystem of SRR9205982.asm1 (Gibbons-Lab/2021_microbiome_course_data), a genome-scale metabolic model of an organism or community that the file does not name: 4 reactions and 3 genes.
The model file names no subsystems; reactions are grouped by the subsystem or pathway that their identifiers have in BiGG, VMH, KEGG or MetaCyc, so a group may be only a fragment of its pathway.

1. Se-Adenosylselenohomocysteine hydrolase, EC 3.3.1.1
   H2O + Se-Adenosylselenohomocysteine → Adenosine + Selenohomocysteine  (cytosol)
   Genes: k141_45_9

2. Se-Adenosylselenohomocysteine hydrolase, EC 3.3.1.1
   H2O + Se-Adenosylselenohomocysteine ⇌ Adenosine + Selenohomocysteine  (cytosol)
   Genes: k141_45_9

3. O3-Acetyl-L-serine acetate-lyase (adding hydrogen sulfide), cytosol, EC 2.5.1.47
   O-Acetyl-L-serine + Selenide → Acetate + Selenocysteine  (cytosol)
   Genes: k141_5_111

4. Selenocysteine lyase (nadph)
   NADPH + Selenocysteine → L-Alanine + NADP+ + Selenide  (cytosol)
   Genes: k141_39_8

Subsystem: Selenoamino acid metabolism